One subsystem of EMBL GEMs secondary endosymbiont of Ctenarytaina eucalypti, a genome-scale metabolic model of secondary endosymbiont of Ctenarytaina eucalypti: 10 reactions and 9 genes.
The model file names no subsystems; reactions are grouped by the subsystem or pathway that their identifiers have in BiGG, VMH, KEGG or MetaCyc, so a group may be only a fragment of its pathway.

1. Glucose 6-phosphate dehydrogenase, EC 1.1.1.49
   D-Glucose 6-phosphate + NADP+ ⇌ 6-phospho-D-glucono-1,5-lactone + H+ + NADPH  (cytosol)
   Genes: WP_014888452.1

2. 6-phosphogluconolactonase, EC 3.1.1.31
   6-phospho-D-glucono-1,5-lactone + H2O → 6-Phospho-D-gluconate + H+  (cytosol)
   Genes: WP_014887874.1

3. Phosphogluconate dehydrogenase, EC 1.1.1.44
   6-Phospho-D-gluconate + NADP+ → CO2 + NADPH + D-Ribulose 5-phosphate  (cytosol)
   Genes: WP_014887932.1

4. Ribulose 5-phosphate 3-epimerase, EC 5.1.3.1
   D-Ribulose 5-phosphate ⇌ D-Xylulose 5-phosphate  (cytosol)
   Genes: WP_014888436.1

5. Transketolase, EC 2.2.1.1
   Alpha-D-Ribose 5-phosphate + D-Xylulose 5-phosphate ⇌ Glyceraldehyde 3-phosphate + Sedoheptulose 7-phosphate  (cytosol)
   Genes: WP_014888078.1

6. Transaldolase, EC 2.2.1.2
   Glyceraldehyde 3-phosphate + Sedoheptulose 7-phosphate ⇌ D-Erythrose 4-phosphate + D-Fructose 6-phosphate  (cytosol)
   Genes: WP_014888079.1

7. Sedoheptulose 1,7-bisphosphate D-glyceraldehyde-3-phosphate-lyase, EC 4.1.2.13
   Sedoheptulose 1,7-bisphosphate ⇌ Dihydroxyacetone phosphate + D-Erythrose 4-phosphate  (cytosol)
   Genes: WP_014888340.1

8. Transketolase, EC 2.2.1.1
   D-Erythrose 4-phosphate + D-Xylulose 5-phosphate ⇌ D-Fructose 6-phosphate + Glyceraldehyde 3-phosphate  (cytosol)
   Genes: WP_014888078.1

9. Phosphofructokinase (s7p), EC 2.7.1.11
   ATP + Sedoheptulose 7-phosphate → ADP + H+ + Sedoheptulose 1,7-bisphosphate  (cytosol)
   Genes: WP_014888614.1

10. Ribose-5-phosphate isomerase, EC 5.3.1.6
   Alpha-D-Ribose 5-phosphate ⇌ D-Ribulose 5-phosphate  (cytosol)
   Genes: WP_014888120.1

Subsystem: Pentose phosphate pathway